Gut microbiome atlas model msp_0800, a genome-scale metabolic model of Eggerthella sp. 51 9 & CAG:209 (metagenomic species pangenome msp_0800): subsystems with one or two reactions
The model file names no subsystems; reactions are grouped by the subsystem or pathway that their identifiers have in BiGG, VMH, KEGG or MetaCyc, so a group may be only a fragment of its pathway.

- H2O + PPi → 2 Phosphate + 2 H+ in the cytosol. Pyrophosphate phosphohydrolase (EC 3.6.1.1), no gene assigned.
Subsystem: (aminomethyl)phosphonate degradation

- NAD + CoA + Pyruvate → NADH + CO2 + Acetyl-CoA in the cytosol. pyruvate:NAD+ 2-oxidoreductase (CoA-acetylating) (EC 1.2.4.1, 1.8.1.4, 2.3.1.12, 1.2.1.51), no gene assigned.
Subsystem: pyruvate fermentation to acetate and lactate I

- 2 O2- → O2 + H2O2 in the cytosol. Superoxide:superoxide oxidoreductase (EC 1.15.1.1), no gene assigned.
Subsystem: superoxide radicals degradation

- H2O + Glucose-1-phosphate → Phosphate + D-Glucose + H+ in the cytosol. D-Glucose-1-phosphate phosphohydrolase (EC 3.1.3.10), no gene assigned.
Subsystem: glucose and glucose-1-phosphate degradation

- HMG-CoA ⇌ Acetyl-CoA + Acetoacetate in the cytosol. (S)-3-Hydroxy-3-methylglutaryl-CoA acetoacetate-lyase (EC 4.1.3.4), no gene assigned.
- Succinyl-CoA + Acetoacetate ⇌ Succinate + Acetoacetyl-CoA in the cytosol. Succinyl-CoA:3-oxo-acid CoA-transferase (EC 2.8.3.5), no gene assigned.
Subsystem: Synthesis and degradation of ketone bodies

- H2O + GTP → Formate + H+ + 7,8-Dihydroneopterin 3'-triphosphate in the cytosol. GTP 7,8-8,9-dihydrolase (EC 3.5.4.16), no gene assigned.
Subsystem: superpathway of chorismate metabolism

- MTTL + O-Acetyl-L-homoserine → Acetate + L-Methionine + H+ in the cytosol. O-Acetyl-L-homoserine acetate-lyase (adding methanethiol) (EC 2.5.1.49, 4.2.99.10), no gene assigned.
Subsystem: S-methyl-5-thio-alpha-D-ribose 1-phosphate degradation II

- D-fructose-6-phosphate + Glyceraldehyde3-phosphate ⇌ D-Xylulose5-phosphate + D-Erythrose4-phosphate in the cytosol. D-Fructose 6-phosphate:D-glyceraldehyde-3-phosphate glycolaldehyde (EC 2.2.1.1), no gene assigned.
- Sedoheptulose 1,7-bisphosphate ⇌ Glycerone-phosphate + D-Erythrose4-phosphate in the cytosol. Sedoheptulose 1,7-bisphosphate D-glyceraldehyde-3-phosphate-lyase (EC 4.1.2.13), no gene assigned.
Subsystem: Carbon fixation in photosynthetic organisms

- NADH + H+ + 5-Dehydrogluconate → NAD + GLCN in the cytosol. D-Gluconate:NAD+ 5-oxidoreductase (EC 1.1.1.69), no gene assigned.
- NADPH + H+ + 5-Dehydrogluconate → NADP + GLCN in the cytosol. D-Gluconate:NADP+ 5-oxidoreductase (EC 1.1.1.69), no gene assigned.
Subsystem: L-idonate degradation

- Pyruvate + L-Aspartate4-semialdehyde → 2 H2O + H+ + Dihydrodipicolinate in the cytosol. L-Aspartate-4-semialdehyde hydro-lyase (adding pyruvate and (EC 4.2.1.52), no gene assigned.
Subsystem: L-lysine biosynthesis I

- ATP + CoA + H+ + 4-Hydroxyphenylacetate → PPi + AMP + 4-Hydroxyphenylacetyl-CoA in the cytosol. 4-Hydroxyphenylacetate:CoA ligase (AMP-forming) (EC 6.2.1.30, 6.2.1.-), no gene assigned.
Subsystem: Tyrosine metabolism

- 2-Oxoglutarate + dTDP-4-amino-4,6-dideoxy-D-glucose → L-Glutamate + dTDP-4-oxo-6-deoxy-D-glucose in the cytosol. dTDP-4-amino-4,6-dideoxy-D-glucose:2-oxoglutarate aminotransferase (EC 2.6.1.33), no gene assigned.
Subsystem: Polyketide sugar unit biosynthesis

- NADH + H+ + 3alpha,12alpha-Dihydroxy-7-oxo-5beta-cholanate → NAD + Cholate in the cytosol. 3alpha,7alpha,12alpha-Trihydroxy-5beta-cholanate:NAD+ (EC 1.1.1.159), no gene assigned.
Subsystem: glycocholate metabolism (bacteria)

- 2 H2O + NAD + Glucurone → NADH + 3 H+ + D-Glucarate in the cytosol. D-Glucuronolactone:NAD+ oxidoreductase (EC 1.2.1.3), no gene assigned.
Subsystem: Ascorbate and aldarate metabolism

- NADH + H+ + D-Lactaldehyde → NAD + (R)-1,2-Propanediol in the cytosol. (R)-Propane-1,2-diol:NAD+ oxidoreductase (EC 1.1.1.77), no gene assigned.
Subsystem: methylglyoxal degradation VI

- O-Acetyl-L-serine + Selenide ⇌ Acetate + H+ + Selenocysteine in the cytosol. O3-Acetyl-L-serine acetate-lyase (adding hydrogen sulfide) (EC 2.5.1.47), no gene assigned.
Subsystem: superpathway of seleno-compound metabolism

- 2-Oxoglutarate + dTDP-4-amino-4,6-dideoxy-D-galactose → L-Glutamate + dTDP-4-oxo-6-deoxy-D-glucose in the cytosol. dTDP-4-amino-4,6-dideoxy-D-galactose:2-oxoglutarate aminotransferase (EC 2.6.1.59, 2.6.1.33), no gene assigned.
- UDP-N-acetylglucosamine + Undecaprenylphosphate ⇌ UMP + Undecaprenyl diphospho N-acetyl-glucosamine in the cytosol. UDP-N-acetylglucosamine:undecaprenylphosphate N-acetylglucosamine -1-phosphate transferase (EC 2.7.8.33), no gene assigned.
Subsystem: enterobacterial common antigen biosynthesis

- UDP-2,3-bis(3-hydroxytetradecanoyl)glucosamine + Lipid X ⇌ UDP + Lipid A disaccharide in the cytosol. UDP-2,3-bis(3-hydroxytetradecanoyl)-beta-D-glucosamine:2,3-bis-(3- (EC 2.4.1.182), no gene assigned.
Subsystem: Lipopolysaccharide biosynthesis

- H2O + 3-Ketolactose → beta-D-Glucose + 3-Keto-beta-D-galactose in the cytosol. 3-Ketolactose galactohydrolase (EC 3.2.1.23), no gene assigned.
Subsystem: lactose degradation II

- H2O + Chloroacetic acid ⇌ H+ + Cl- + Glycolate in the cytosol. Chloroacetic acid halidohydrolase (EC 3.8.1.2, 3.8.1.3), no gene assigned.
Subsystem: Chlorocyclohexane and chlorobenzene degradation

- H2O + 2-Hydroxy-6-oxoocta-2,4,7-trienoate → H+ + Acrylate + Oxopent-4-enoate in the cytosol. 2-Hydroxy-6-oxoocta-2,4,7-trienoate formylhydrolase (EC 3.7.1.9), no gene assigned.
- NH3 + PACT → 2 H2O + H+ + Benzyl cyanide in the cytosol. phenylacetonitrile aminohydrolase (EC 3.5.5.1), no gene assigned.
Subsystem: Styrene degradation

- UDP-N-acetyl-D-mannosamine + Undecaprenyl diphospho N-acetyl-glucosamine ⇌ UDP + N-Acetyl-beta-D-mannosaminyl-1,4-N-acetyl-D- glucosaminyldiphosphoundecaprenol in the cytosol. UDP-N-acetyl-D-mannosamine:N-acetyl-beta-D- (EC 2.4.1.187), no gene assigned.
Subsystem: poly(ribitol phosphate) wall teichoic acid biosynthesis I (B. subtilis)

- H2O + Crotonyl-CoA ⇌ 3-Hydroxybutanoyl-CoA in the cytosol. rxn03874 (EC 4.2.1.17), no gene assigned.
Subsystem: unsaturated, even numbered fatty acid beta-oxidation

- NADPH + FMN + H+ → NADP + FMNH2 in the cytosol. FMNH2:NADP+ oxidoreductase (EC 1.5.1.29), no gene assigned.
Subsystem: Butirosin and neomycin biosynthesis

- H2O + 2-Hydroxy-5-methyl-cis,cis-muconic semialdehyde → Formate + H+ + 2-Hydroxy-cis-hex-2,4-dienoate in the cytosol. 2-Hydroxy-5-methyl-cis,cis-muconic-semialdehyde formylhydrolase (EC 3.7.1.9), no gene assigned.
Subsystem: Xylene degradation

- ribose-5-phosphate + Aminofructose 6-phosphate → Sedoheptulose7-phosphate + Iminoerythrose 4-phosphate in the cytosol. sedoheptulose-7-phosphate:D-glyceraldehyde-3-phosphate (EC 2.2.1.1), no gene assigned.
Subsystem: Biosynthesis of ansamycins

- FADH2 + 5-Carboxy-2-pentenoyl-CoA → FAD + Adipyl-CoA in the cytosol. dicarboxylate acyl-coa dehydrogenase (c6:0) (EC 1.3.99.-), no gene assigned.
Subsystem: Caprolactam degradation

- Oxalate + Formyl-CoA ⇌ Formate + Oxalyl-CoA in the cytosol. formyl-CoA:oxalate CoA-transferase (EC 2.8.3.16), no gene assigned.
Subsystem: oxalate degradation II

- ATP + CoA + H+ + Myristic acid → PPi + AMP + Myristoyl-CoA in the cytosol. fatty-acid--CoA ligase (tetradecanoate) (EC 6.2.1.3), no gene assigned.
Subsystem: long-chain fatty acid activation

- NAD + H2 → NADH + H+ in the cytosol. Hydrogen:NAD+ oxidoreductase (EC 1.12.1.2), no gene assigned.
Subsystem: hydrogen oxidation II (aerobic, NAD)

- GDP-mannose + Dolichyl phosphate ⇌ GDP + Dolichyl phosphate D-mannose in the cytosol. GDPmannose:dolichyl-phosphate O-beta-D-mannosyltransferase (EC 2.4.1.83), no gene assigned.
Subsystem: N-Glycan biosynthesis

- S-Ribosylhomocysteine → Homocysteine + 4-5-dihydroxy-2-3-pentanedione in the cytosol. S-(5-deoxy-D-ribos-5-yl)-L-homocysteine homocysteine-lyase (EC 4.4.1.21), no gene assigned.
Subsystem: S-adenosyl-L-methionine cycle I

- NADPH + H+ + O-Alkylglycerone phosphate → NADP + 1-Alkyl-sn-glycero-3-phosphate in the cytosol. rxn06663 (EC 1.1.1.101), no gene assigned.
- Acyl-CoA + 1-Alkyl-sn-glycero-3-phosphate → CoA + 2-Acyl-1-alkyl-sn-glycero-3-phosphate in the cytosol. Acetyl-CoA:1-alkyl-sn-glycero-3-phosphate 2-O-acetyltransferase (EC 2.3.1.51), no gene assigned.
Subsystem: Ether lipid metabolism

- H2O + GM2 → N-Acetyl-D-chondrosamine + GM3 in the cytosol. N-Acetyl-D-galactosaminyl-(N-acetylneuraminyl)-D-galactosyl-D- (EC 3.2.1.52), no gene assigned.
Subsystem: Glycosphingolipid biosynthesis - ganglio series

- S-Adenosyl-L-methionine + Methylarsonite ⇌ S-Adenosyl-homocysteine + 2 H+ + Cacodylate in the cytosol. S-adenosyl-L-methionine:methylarsonite As-methyltransferase (EC 2.1.1.137), no gene assigned.
Subsystem: arsenate detoxification I (glutaredoxin)

- H2O + Penam → H+ + Penicilloic acid in the cytosol. Penicillin hydrolase (EC 3.5.2.6), no gene assigned.
Subsystem: Penicillin and cephalosporin biosynthesis

- NADP + H2 → NADPH + H+ in the cytosol. hydrogen:NADP+ oxidoreductase (EC 1.12.1.2), no gene assigned.
Subsystem: hydrogen oxidation III (anaerobic, NADP)

- 2 ATP + NH3 + H2CO3 → 2 ADP + Phosphate + H+ + Carbamoylphosphate in the cytosol. rxn07456 (EC 6.3.5.5), no gene assigned.
Subsystem: UREA CYCLE

- NADPH + H+ + 3-Oxostearoyl-CoA → NADP + 3-Hydroxystearoyl-CoA in the cytosol. rxn07573 (EC 1.1.1.-), no gene assigned.
Subsystem: Biosynthesis of unsaturated fatty acids

- Octanoyl-ACP + Apoprotein → H+ + ACP + Protein N6-(octanoyl)lysine in the cytosol. octanoyl-[acp]:protein N6-octanoyltransferase (EC 2.3.1.181), no gene assigned.
Subsystem: Lipoic acid metabolism

- PLCT + (E)-Cinnamoyl-CoA ⇌ (E)-Cinnamate + (R)-Phenyllactyl-CoA in the cytosol. (E)-cinnamoyl-CoA:(R)-phenyllactate CoA-transferase (EC 2.8.3.17), no gene assigned.
Subsystem: Tropane, piperidine and pyridine alkaloid biosynthesis

- H2O + (2E)-5-Methylhexa-2,4-dienoyl-CoA → 3-Hydroxy-5-methylhex-4-enoyl-CoA in the cytosol. 3-hydroxy-5-methylhex-4-enoyl-CoA hydro-lyase (EC 4.2.1.17), no gene assigned.
Subsystem: Geraniol degradation

- NADH + H+ + (2E)-Hexadecenoyl-[acp] → NAD + Palmitoyl-ACP in the cytosol. enoyl-[acyl-carrier-protein] reductase (NADH) (n-C16:0) (EC 1.3.1.9), no gene assigned.
Subsystem: superpathway of fatty acid biosynthesis II (plant)

- NADPH + H+ + 2-Aceto-2-hydroxybutanoate → NADP + 2,3-Dihydroxy-3-methylvalerate in the cytosol. ketol-acid reductoisomerase (2-Acetolactate) (EC 1.1.1.86), no gene assigned.
Subsystem: superpathway of branched chain amino acid biosynthesis

- Glycerol-3-phosphate + strcoa → CoA + 1-octadecanoyl-sn-glycerol 3-phosphate in the cytosol. stearoyl-glycerol-3-phosphate O-acyltransferase (EC 2.3.1.15), no gene assigned.
Subsystem: superpathway of phospholipid biosynthesis I (bacteria)

- H2O + Luteolin 7-O-[beta-D-glucuronosyl-(1->2)-beta-D-glucuronide]-4'-O-beta-D- glucuronide → Glucuronate + Luteolin 7-O-beta-D-diglucuronide in the cytosol. beta-D-glucuronoside glucuronosohydrolase (EC 3.2.1.31), no gene assigned.
Subsystem: Flavone and flavonol biosynthesis

- NADPH + H+ + 1,5-Anhydro-D-fructose → NADP + 1,5-Anhydro-D-mannitol in the cytosol. 1,5-anhydro-D-mannitol:NADP+ oxidoreductase (EC 1.1.1.292), no gene assigned.
Subsystem: 1,5-anhydrofructose degradation

- NADP + L-Sorbosonate ⇌ NADPH + H+ + 2,5-diketo-D-gluconate in the cytosol. 2-dehydro-L-idonate:NADP+ 5-oxidoreductase (EC 1.1.1.274), no gene assigned.
Subsystem: ketogluconate metabolism

- ADP [cytosol] + Phosphate [cytosol] + 4 H+ [extracellularC] → H2O [cytosol] + ATP [cytosol] + 3 H+ [cytosol]. ATP synthase (four protons for one ATP) (periplasm) (EC 3.6.3.14, 7.1.2.2), no gene assigned.
Subsystem: ATP biosynthesis

- ADP + Phosphate + Isovaleryl-CoA → ATP + CoA + Isovaleric acid in the cytosol. 4-Methyl-2-oxopentanoate:NAD+ oxidoreductase (EC 1.2.1.25), no gene assigned.
Subsystem: L-leucine degradation I